model_Cauris2020 (icakin/Candidas): Isoquinoline alkaloid biosynthesis
Organism: an organism or community that the file does not name
6 reactions and 5 genes.

1. Deacetylipecoside <=> Demethylalangiside
   C07307_Deacetylipecoside + 2 C00080_H+ <-> M8427 + C11813_Demethylalangiside + C00001  (cytoplasmic)
   KEGG R05887

2. Deacetylisoipecoside <=> Demethylisoalangiside
   C07304_Deacetylisoipecoside + 2 C00080_H+ <-> M8427 + C00001 + C11814_Demethylisoalangiside  (cytoplasmic)
   KEGG R05889

3. Dopamine + H2O + Oxygen <=> 3,4-Dihydroxyphenylacetaldehyde + Ammonia + Hydrogen peroxide, EC 1.4.3.4, 1.4.9.2, 1.4.3.21
   C00007_Oxygen + C03758_Dopamine + C00001 <-> C00014_Ammonia + C00027_Hydrogen peroxide + C04043_3,4-Dihydroxyphenylacetaldehyde  (cytoplasmic)
   Genes: XP_025338172.1 or XP_025338631.1
   KEGG R04300

4. 6-Hydroxyprotopine <=> Dihydrosanguinarine + 2 H2O
   C05190_6-Hydroxyprotopine <-> C05191_Dihydrosanguinarine + 2 C00001  (cytoplasmic)
   KEGG R04701

5. 7-O-Acetylsalutaridinol <=> Thebaine + Acetate, EC 4.2.99.24
   C05322_7-O-Acetylsalutaridinol <-> C06173_Thebaine + C00033_Acetate  (cytoplasmic)
   KEGG R04769

6. L-Tyrosine + 2-Oxoglutarate <=> 3-(4-Hydroxyphenyl)pyruvate + L-Glutamate, EC 2.6.1.57, 2.6.1.5, 2.6.1.1, 2.6.1.9
   C00082_L-Tyrosine + C00026_2-Oxoglutarate <-> C01179_3-(4-Hydroxyphenyl)pyruvate + C00025_L-Glutamate  (cytoplasmic)
   Genes: XP_025334622.1 or XP_025338163.1 or XP_025339021.1
   KEGG R00734

Genes: XP_025338172.1, XP_025338631.1, XP_025334622.1, XP_025338163.1, XP_025339021.1